One subsystem of AGORA 1.03 Propionibacterium acnes KPA171202, a genome-scale metabolic model of Propionibacterium acnes KPA171202: 7 reactions and 7 genes.

1. phosphoribosylanthranilate isomerase, EC 5.3.1.24
   N-(5-Phospho-D-ribosyl)anthranilate <=> 1-(2-Carboxyphenylamino)-1-deoxy-D-ribulose 5-phosphate  (cytosol)
   Genes: 267747.1.peg.1140

2. indole-3-glycerol-phosphate synthase, EC 4.1.1.48
   1-(2-Carboxyphenylamino)-1-deoxy-D-ribulose 5-phosphate + H+ => C-(3-Indolyl)-glycerol 3-phosphate + CO2 + H2O  (cytosol)
   Genes: 267747.1.peg.1113

3. tryptophan synthase (indoleglycerol phosphate), EC 4.2.1.20
   C-(3-Indolyl)-glycerol 3-phosphate + L-serine => Glyceraldehyde 3-phosphate + H2O + L-tryptophan  (cytosol)
   Genes: 267747.1.peg.1114 or 267747.1.peg.1115

4. Tryptophanase (L-tryptophan) irreversible
   H2O + L-tryptophan => Indole + Ammonium + pyruvate  (cytosol)
   Genes: g.580.peg.183

5. tryptophan synthase (indole), EC 4.2.1.122, 4.2.1.20
   Indole + L-serine => H2O + L-tryptophan  (cytosol)
   Genes: 267747.1.peg.1114 or 267747.1.peg.1115

6. tryptophan transaminase, EC 2.6.1.27
   2-Oxoglutarate + L-tryptophan <=> L-glutamate(1-) + Indolepyruvate  (cytosol)
   Genes: 267747.3.peg.33 or 267747.3.peg.1189

7. tryptophan synthase (indoleglycerol phosphate), EC 4.1.2.8, 4.2.1.20
   C-(3-Indolyl)-glycerol 3-phosphate => Glyceraldehyde 3-phosphate + Indole  (cytosol)
   Genes: 267747.1.peg.1114 or 267747.1.peg.1115

Genes: 267747.1.peg.1113, 267747.1.peg.1140, g.580.peg.183, 267747.1.peg.1114, 267747.1.peg.1115, 267747.3.peg.33, 267747.3.peg.1189

Subsystem: Tryptophan metabolism